AGORA2 Escherichia coli KTE211: Tyrosine metabolism
Organism: Escherichia coli KTE211
10 reactions and 22 genes.

1. 3, 4-Dihydroxyphenylethyleneglycol:NAD+ Oxidoreductase (34DHOXPEGOX), EC 1.1.1.1
   3,4-Dihydroxymandelaldehyde + H+ + NADH <=> 3,4-Dihydroxyphenylethyleneglycol + NAD+  (cytosol)
   Genes: A15W_RS21415 or WP_000061766.1 or WP_000646085.1 or A15W_RS16780 or WP_000234742.1 or WP_001058819.1 or A15W_RS18350 or A15W_RS13805 or WP_000645210.1 or A15W_RS02565 or A15W_RS12990

2. Arogenate dehydrogenase (NAD+) (L_AROND), EC 1.3.1.43
   L-Arogenate + NAD+ <=> CO2 + NADH + L-tyrosine  (cytosol)
   Genes: 1181757.3.3196_10_23.peg

3. 2-iminoacetate synthase (2IMZS)
   S-Adenosyl-L-methionine + NADPH + L-tyrosine <=> 5-Deoxyadenosine + H+ + Iminoglycine + L-methionine + NADP+ + p-Cresol  (cytosol)
   Genes: 1181757.3.4832.peg

4. Tyrosine Transaminase (TYRTA), EC 2.6.1.1, 2.6.1.5, 2.6.1.57, 2.6.1.9
   2-Oxoglutarate + L-tyrosine <=> 3-(4-hydroxyphenyl)pyruvate + L-glutamate  (cytosol)
   Genes: 1181757.3.1554_21.peg or 1181757.3.2666_20.peg or 1181757.3.58_16.peg

5. 4-Hydroxyphenylpyruvate:Oxygen Oxidoreductase (34HPPOR), EC 1.13.11.27
   3-(4-hydroxyphenyl)pyruvate + O2 => CO2 + homogentisate  (cytosol)
   Genes: A15W_RS21715 or A15W_RS21715

6. 4-Hydroxyphenylpyruvate:oxygen oxidoreductase (decarboxylating) (34HPPORdc)
   2 3-(4-hydroxyphenyl)pyruvate + O2 => 2 4-hydroxyphenylacetate + 2 CO2  (cytosol)
   Genes: WP_000815373.1

7. 3-Maleylpyruvate cis-trans-isomerase (MPTI)
   Maleylpyruvate <=> 3-Fumarylpyruvate  (cytosol)
   Genes: WP_000861334.1

8. prephenate dehydrogenase (PPND), EC 1.3.1.12
   NAD+ + Prephenate => 3-(4-hydroxyphenyl)pyruvate + CO2 + NADH  (cytosol)
   Genes: 1181757.3.3196_10_23.peg

9. PrephenateNADP+ oxidoreductase(decarboxylating) (PPND2), EC 1.3.1.13
   NADP+ + Prephenate => 3-(4-hydroxyphenyl)pyruvate + CO2 + NADPH  (cytosol)
   Genes: A15W_RS07865

10. ATP:[protein]-L-tyrosine O-phosphotransferase (receptor-type) (PTPT)
   ATP + H+ + Protein tyrosine <=> Protein Tyrosine Phosphate + ADP  (cytosol)
   Genes: WP_000236931.1 or WP_000105776.1

Genes: 1181757.3.4832.peg, A15W_RS21415, WP_000061766.1, WP_000646085.1, A15W_RS16780, WP_000234742.1, WP_001058819.1, A15W_RS18350, A15W_RS13805, WP_000645210.1, A15W_RS02565, A15W_RS12990, A15W_RS21715, WP_000815373.1, 1181757.3.3196_10_23.peg, WP_000861334.1, A15W_RS07865, WP_000236931.1, WP_000105776.1, 1181757.3.1554_21.peg, 1181757.3.2666_20.peg, 1181757.3.58_16.peg